palmitoleate biosynthesis III (cyanobacteria) in Hyphomicrobium nitrativorans
Subsystem of Hyphomicrobium-nitrativorans (paromita98/RECONSTRUCTION-OF-GENOME-SCALE-METABOLIC-MODEL), a genome-scale metabolic model of Hyphomicrobium nitrativorans. It holds 17 reactions.

1. Acyl-CoA:2-acyl-sn-glycerol-3-phosphate O-acyltransferase (rxn06141_c0), EC 2.3.1.51
   Acyl-CoA + 2-Acyl-sn-glycerol 3-phosphate → H+ + CoA + 1,2-diacyl-sn-glycerol 3-phosphate  (cytosol)

2. 1-tetradecanoyl-sn-glycerol 3-phosphate O-acyltransferase (n-C12:0) (rxn08083_c0), EC 2.3.1.51
   H+ + Dodecanoyl-ACP + 1-dodecanoyl-sn-glycerol 3-phosphate → ACP + 1,2-didodecanoyl-sn-glycerol 3-phosphate  (cytosol)

3. 1-tetradecanoyl-sn-glycerol 3-phosphate O-acyltransferase (n-C14:0) (rxn08084_c0), EC 2.3.1.51
   H+ + Myristoyl-ACP + 1-tetradecanoyl-sn-glycerol 3-phosphate ⇌ ACP + 1,2-ditetradecanoyl-sn-glycerol 3-phosphate  (cytosol)

4. 1-tetradec-7-enoyl-sn-glycerol 3-phosphate O-acyltransferase (n-C14:1) (rxn08085_c0), EC 2.3.1.51
   Tetradecenoyl-ACP + 1-tetradec-7-enoyl-sn-glycerol 3-phosphate → ACP + 1,2-ditetradec-7-enoyl-sn-glycerol 3-phosphate  (cytosol)

5. 1-hexadecanoyl-sn-glycerol 3-phosphate O-acyltransferase (n-C16:0) (rxn08086_c0), EC 2.3.1.51
   Palmitoyl-ACP + 1-hexadecanoyl-sn-glycerol 3-phosphate → ACP + 1,2-dihexadecanoyl-sn-glycerol 3-phosphate  (cytosol)

6. 1-hexadec-7-enoyl-sn-glycerol 3-phosphate O-acyltransferase (n-C16:1) (rxn08087_c0), EC 2.3.1.51
   Hexadecenoyl-ACP + 1-hexadec-9-enoyl-sn-glycerol 3-phosphate → ACP + 1,2-dihexadec-9-enoyl-sn-glycerol 3-phosphate  (cytosol)

7. 1-octadecanoyl-sn-glycerol 3-phosphate O-acyltransferase (n-C18:0) (rxn08088_c0), EC 2.3.1.51
   H+ + Octadecanoyl-ACP + 1-octadecanoyl-sn-glycerol 3-phosphate → ACP + 1,2-dioctadecanoyl-sn-glycerol 3-phosphate  (cytosol)

8. 1-octadec-7-enoyl-sn-glycerol 3-phosphate O-acyltransferase (n-C18:1) (rxn08089_c0), EC 2.3.1.51
   Octadecenoyl-ACP + 1-octadec-11-enoyl-sn-glycerol 3-phosphate → ACP + 1,2-dioctadec-11-enoyl-sn-glycerol 3-phosphate  (cytosol)

9. palmitoyl-1-acylglycerol-3-phosphate O-acyltransferase (rxn10211_c0), EC 2.3.1.51
   Palmitoyl-CoA + 1-hexadecanoyl-sn-glycerol 3-phosphate → CoA + 1,2-dihexadecanoyl-sn-glycerol 3-phosphate  (cytosol)

10. myristoyl-1-acylglycerol-3-phosphate O-acyltransferase (rxn10212_c0), EC 2.3.1.51
   H+ + Myristoyl-CoA + 1-tetradecanoyl-sn-glycerol 3-phosphate → CoA + 1,2-ditetradecanoyl-sn-glycerol 3-phosphate  (cytosol)

11. stearoyl-1-acylglycerol-3-phosphate O-acyltransferase (rxn10213_c0), EC 2.3.1.51
   H+ + strcoa + 1-octadecanoyl-sn-glycerol 3-phosphate → CoA + 1,2-dioctadecanoyl-sn-glycerol 3-phosphate  (cytosol)

12. isoheptadecanoyl-1-acylglycerol-3-phosphate O-acyltransferase (rxn10214_c0), EC 2.3.1.51
   fa11coa + 1-isoheptadecanoyl-sn-glycerol 3-phosphate → H+ + CoA + 1,2-diisoheptadecanoyl-sn-glycerol 3-phosphate  (cytosol)

13. anteisoheptadecanoyl-1-acylglycerol-3-phosphate O-acyltransferase (rxn10215_c0), EC 2.3.1.51
   fa12coa + 1-anteisoheptadecanoyl-sn-glycerol 3-phosphate → H+ + CoA + 1,2-dianteisoheptadecanoyl-sn-glycerol 3-phosphate  (cytosol)

14. isotetradecanoyl-1-acylglycerol-3-phosphate O-acyltransferase (rxn10216_c0), EC 2.3.1.51
   fa1coa + 1-isotetradecanoyl-sn-glycerol 3-phosphate → H+ + CoA + 1,2-diisotetradecanoyl-sn-glycerol 3-phosphate  (cytosol)

15. isopentadecanoyl-1-acylglycerol-3-phosphate O-acyltransferase (rxn10217_c0), EC 2.3.1.51
   fa3coa + 1-isopentadecanoyl-sn-glycerol 3-phosphate → H+ + CoA + 1,2-diisopentadecanoyl-sn-glycerol 3-phosphate  (cytosol)

16. anteisopentadecanoyl-1-acylglycerol-3-phosphate O-acyltransferase (rxn10218_c0), EC 2.3.1.51
   fa4coa + 1-anteisopentadecanoyl-sn-glycerol 3-phosphate → H+ + CoA + 1,2-dianteisopentadecanoyl-sn-glycerol 3-phosphate  (cytosol)

17. isohexadecanoyl-1-acylglycerol-3-phosphate O-acyltransferase (rxn10219_c0), EC 2.3.1.51
   fa6coa + 1-isohexadecanoyl-sn-glycerol 3-phosphate → H+ + CoA + 1,2-diisohexadecanoyl-sn-glycerol 3-phosphate  (cytosol)